R_reduced_model_CF_ZeLa_P4_Bio145 (LewisLabUCSD/iCHO3K): FATTY ACID METABOLISM (part 2 of 8)
Organism: an organism or community that the file does not name
1477 reactions and 136 genes.

- linoelaidyl carnitine [cytosol] => linoelaidyl carnitine [mitochondrion]. transport into the mitochondria (carnitine), encoded by Slc25a20.
- CoA + linoelaidyl carnitine => l-carnitine + 6Z,9Z-octadecadienoyl-CoA in the mitochondrion. carnitine transferase, encoded by Cpt2.
- FAD + 6Z,9Z-octadecadienoyl-CoA => FADH2 + trans,trans,trans-2,9,12-octadecatrienoyl-coa in the mitochondrion. acyl-CoA dehydrogenase (n-6,C18:2), encoded by Acadm or Acadl or Acadvl or Acad9.
- h2o + trans,trans,trans-2,9,12-octadecatrienoyl-coa => (3S)-3-Hydroxylinoleoyl-CoA in the mitochondrion. 3-hydroxyacyl-CoA dehydratase (n-6,C18:2), encoded by Hadha.
- NAD+ + (3S)-3-Hydroxylinoleoyl-CoA => H+ + NADH + 3-oxo-(9E,12E)-octadecadienoyl-CoA in the mitochondrion. 3-hydroxyacyl-CoA dehydrogenase (n-6,C18:2), encoded by Hsd17b10 or Hadha or Hadh.
- CoA + 3-oxo-(9E,12E)-octadecadienoyl-CoA => acetyl-coa + trans7,10-hexadecadienoyl coenzyme a in the mitochondrion. acetyl-CoA C-acyltransferase (n-6,C18:2), encoded by Acaa2 or Hadhb.
- FAD + trans7,10-hexadecadienoyl coenzyme a => FADH2 + trans,trans,trans-2,7,10-hexadecatrienoyl-coa in the mitochondrion. acyl-CoA dehydrogenase (n-6,C16:2), encoded by Acadm or Acadl or Acadvl or Acad9.
- h2o + trans,trans,trans-2,7,10-hexadecatrienoyl-coa => (S)-3-Hydroxy-7Z,10Z-Hexadecadienoyl-CoA in the mitochondrion. 3-hydroxyacyl-CoA dehydratase (n-6,C16:2), encoded by Hadha.
- NAD+ + (S)-3-Hydroxy-7Z,10Z-Hexadecadienoyl-CoA => H+ + NADH + 3-Oxo-7Z,10Z-Hexadecadienoyl-CoA in the mitochondrion. 3-hydroxyacyl-CoA dehydrogenase (n-6,C16:2), encoded by Hsd17b10 or Hadha or Hadh.
- CoA + 3-Oxo-7Z,10Z-Hexadecadienoyl-CoA => acetyl-coa + trans5,8tetradecadienoyl coenzyme a in the mitochondrion. acetyl-CoA C-acyltransferase (n-6,C16:2), encoded by Acaa2 or Hadhb.
- FAD + trans5,8tetradecadienoyl coenzyme a => FADH2 + trans,trans,trans-2,5,8-tetradecatrienoyl-coa in the mitochondrion. acyl-CoA dehydrogenase (n-6,C14:2), encoded by Acadm or Acadl or Acadvl or Acad9.
- h2o + trans,trans,trans-2,5,8-tetradecatrienoyl-coa => (S)-3-hydroxy-(5E,8E)-tetradecadienoyl-CoA in the mitochondrion. 3-hydroxyacyl-CoA dehydratase (n-6,C14:2), encoded by Hadha.
- NAD+ + (S)-3-hydroxy-(5E,8E)-tetradecadienoyl-CoA => H+ + NADH + (S)-3-hydroxy-(5E,8E)-tetradecadienoyl-CoA in the mitochondrion. 3-hydroxyacyl-CoA dehydrogenase (n-6,C14:2), encoded by Hsd17b10 or Hadha or Hadh.
- CoA + (S)-3-hydroxy-(5E,8E)-tetradecadienoyl-CoA => acetyl-coa + trans 3,6 dodecadienoyl coenzyme a in the mitochondrion. acetyl-CoA C-acyltransferase (n-6,C14:2), encoded by Acaa2 or Hadhb.
- trans 3,6 dodecadienoyl coenzyme a <=> trans 2,6 dodecadienoyl coenzyme a in the mitochondrion. Dodecenoyl-CoA isomerase (n-6,C12:2), encoded by Eci1.
- h2o + trans 2,6 dodecadienoyl coenzyme a => (3s)-3-hydroxydodec-cis-6-enoyl-coa in the mitochondrion. 3-hydroxyacyl-CoA dehydratase (n-6,C12:1), encoded by Hadha.
- h2o + trans7,10-hexadecadienoyl coenzyme a => CoA + H+ + 7z,10z-hexadecadienoic acid in the mitochondrion. Hydrolysis of Trans7, 10-Hexadecadienoylcoa to 7Z, 10Z-Hexadecadienoic Acid, encoded by Acot13.
- NAD+ + (3S)-3-Hydroxylinoleoyl-CoA => H+ + NADH + 3-oxolinoleoyl-coa; 3-oxo-(9z,12z)-9,12-octadecadienoyl coa in the mitochondrion. 3-hydroxyacyl-CoA dehydrogenase (n-6,C18:2), encoded by Hadha.
- CoA + 3-oxolinoleoyl-coa; 3-oxo-(9z,12z)-9,12-octadecadienoyl coa => acetyl-coa + cis,cis-palmito-7,10-dienoyl coenzyme a in the mitochondrion. acetyl-CoA C-acyltransferase (n-6,C18:2), encoded by Acaa2 or Hadhb.
- h2o + CoA + NAD+ + FAD + cis,cis-palmito-7,10-dienoyl coenzyme a => acetyl-coa + H+ + NADH + FADH2 + cis,cis-myristo-5,8-dienoyl coenzyme a in the mitochondrion. Beta oxidation of fatty acid, encoded by (Acadvl or Acadl) and Hadha and Hadhb.
- FAD + cis,cis-palmito-7,10-dienoyl coenzyme a => FADH2 + trans,cis,cis-2,7,10-hexadecatrienoyl-coa in the mitochondrion. acyl-CoA dehydrogenase (n-6,C16:2), encoded by Acadl or Acadvl or Acad9.
- h2o + trans,cis,cis-2,7,10-hexadecatrienoyl-coa <=> (3S)-3-Hydroxy-cis,cis-palmito-7,10-dienoyl-CoA in the mitochondrion. 3-hydroxyacyl-CoA dehydratase (n-6,C16:2), encoded by Hadha.
- NAD+ + (3S)-3-Hydroxy-cis,cis-palmito-7,10-dienoyl-CoA => H+ + NADH + 3-oxo-(7Z,10Z)-hexadecadienoyl-CoA in the mitochondrion. 3-hydroxyacyl-CoA dehydrogenase (n-6,C16:2), encoded by Hadha.
- CoA + 3-oxo-(7Z,10Z)-hexadecadienoyl-CoA => acetyl-coa + cis,cis-myristo-5,8-dienoyl coenzyme a in the mitochondrion. acetyl-CoA C-acyltransferase (n-6,C16:2), encoded by Acaa2 or Hadhb.
- h2o + trans,cis,cis-2,9,12-octadecatrienoyl coenzyme a <=> (3S)-3-Hydroxylinoleoyl-CoA in the mitochondrion. 3-hydroxyacyl-CoA dehydratase (n-6,C18:2), encoded by Hadha.
- 8 h2o + 8 CoA + 8 NAD+ + 6 FAD + 6Z,9Z-octadecadienoyl-CoA => 9 acetyl-coa + 8 H+ + 8 NADH + 6 FADH2 in the mitochondrion. Enoyl Coenzyme A Hydratase, encoded by Hsd17b10 or Acadvl or Acadl or Acadm or Echs1 or Hadhb or Acaa2 or Acad9.
- l-carnitine + trans-octadec-2-enoyl-coa <=> CoA + elaidic carnitine in the cytosol. carnitine O-palmitoyltransferase, encoded by Cpt1c or Cpt1b or Cpt1a.
- elaidic carnitine [cytosol] => elaidic carnitine [mitochondrion]. transport into the mitochondria (carnitine), encoded by Slc25a20.
- CoA + elaidic carnitine => l-carnitine + trans-octadec-2-enoyl-coa in the mitochondrion. carnitine fatty-acyl transferase (elaidic carnitine), encoded by Cpt2.
- h2o + CoA + NAD+ + FAD + trans-octadec-2-enoyl-coa => acetyl-coa + H+ + NADH + FADH2 + 7e-hexadecenoyl coenzyme a in the mitochondrion. Beta oxidation fatty acid, encoded by (Acadl or Acadvl) and Hadha and Hadhb.
- h2o + CoA + NAD+ + FAD + 7e-hexadecenoyl coenzyme a => acetyl-coa + H+ + NADH + FADH2 + (5E)-tetradecenoyl-CoA in the mitochondrion. Beta oxidation fatty acid, encoded by (Acadvl or Acadl) and Hadha and Hadhb.
- h2o + CoA + NAD+ + FAD + (5E)-tetradecenoyl-CoA => acetyl-coa + H+ + NADH + FADH2 + (3e)c12:1 fatty acyl-coa, derived from c18:1 in the mitochondrion. Beta oxidation fatty acid, encoded by Acadl and Hadha and Hadhb.
- h2o + CoA + NAD+ + (3e)c12:1 fatty acyl-coa, derived from c18:1 => acetyl-coa + H+ + NADH + decanoyl-coa (n-c10:0coa) in the mitochondrion. Beta oxidation fatty acid, encoded by (Eci1 or LOC100773350 or Eci2) and Hadha and Hadhb.
- l-carnitine + 9e-octadecenoic acid <=> CoA + elaidic carnitine in the cytosol. Carnitine O-Palmitoyltransferase, encoded by Cpt1a or Cpt1c or Cpt1b.
- H+ + NADPH + trans-octadec-2-enoyl-coa <=> NADP+ + stearoyl-coa (n-c18:0coa) in the cytosol. RE0583, no gene assigned.
- l-carnitine + stearoyl-coa (n-c18:0coa) <=> CoA + stearoylcarnitine in the cytosol. production of stearoylcarnitine, encoded by Cpt1c or Cpt1b or Cpt1a.
- stearoylcarnitine [cytosol] => stearoylcarnitine [mitochondrion]. C180 transport into the mitochondria, encoded by Slc25a20.
- CoA + stearoylcarnitine => l-carnitine + stearoyl-coa (n-c18:0coa) in the mitochondrion. carnitine O-stearoyl transferase, encoded by Cpt2.
- FAD + stearoyl-coa (n-c18:0coa) => FADH2 + trans-octadec-2-enoyl-coa in the mitochondrion. acyl-CoA dehydrogenase (n-C18:0), encoded by Acadm or Acadl or Acadvl or Acad9.
- h2o + stearoyl-coa (n-c18:0coa) => CoA + H+ + octadecanoate (n-c18:0) in the mitochondrion. mitochondrial acyl-CoA thioesterase (C18:0) (EC 3.1.2.2), encoded by Acot7 or Acot12 or Acot9 or Acot13.
- H+ + NADH + o2 + stearoyl-coa (n-c18:0coa) => 2 h2o + NAD+ + octadecenoyl-coa (n-c18:1coa) in the cytosol. stearoyl-CoA desaturase (n-C18:0CoA -> n-C18:1CoA), encoded by LOC100750890.
- l-carnitine + octadecenoyl-coa (n-c18:1coa) <=> CoA + octadecenoyl carnitine in the cytosol. transport of Octadecenoyl-CoA into mitochondrial matrix, encoded by Cpt1c or Cpt1b or Cpt1a.
- octadecenoyl carnitine [cytosol] => octadecenoyl carnitine [mitochondrion]. C181 transport into the mitochondria, encoded by Slc25a20.
- CoA + octadecenoyl carnitine => l-carnitine + octadecenoyl-coa (n-c18:1coa) in the mitochondrion. transport of Octadecenoyl-CoA into mitochondrial matrix, encoded by Cpt2.
- h2o + CoA + NAD+ + FAD + octadecenoyl-coa (n-c18:1coa) => acetyl-coa + H+ + NADH + FADH2 + 7z-hexadecenoyl coenzyme a in the mitochondrion. Beta oxidation fatty acid, encoded by (Acadl or Acadvl) and Hadha and Hadhb.
- h2o + CoA + NAD+ + FAD + 7z-hexadecenoyl coenzyme a => acetyl-coa + H+ + NADH + FADH2 + (5Z)-tetradecenoyl-CoA(4-) in the mitochondrion. Beta oxidation fatty acid, encoded by (Acadvl or Acadl) and Hadha and Hadhb.
- FAD + (5Z)-tetradecenoyl-CoA(4-) => FADH2 + trans,cis-myristo-2,5-dienoyl coenzyme a in the mitochondrion. acyl-CoA dehydrogenase (n-5,C14:1), encoded by Acadm or Acadl or Acadvl or Acad9.
- h2o + trans,cis-myristo-2,5-dienoyl coenzyme a <=> (3S,5Z)-3-hydroxytetradec-5-enoyl-CoA(4-) in the mitochondrion. 3-hydroxyacyl-CoA dehydratase (n-5,C14:1), encoded by Hadha.
- NAD+ + (3S,5Z)-3-hydroxytetradec-5-enoyl-CoA(4-) => H+ + NADH + 3-oxomyrist-5-enoyl coenzyme a in the mitochondrion. 3-hydroxyacyl-CoA dehydrogenase (n-5,C14:1), encoded by Hadha.
- CoA + 3-oxomyrist-5-enoyl coenzyme a => acetyl-coa + 3Z-dodecenoyl-CoA in the mitochondrion. acetyl-CoA C-acyltransferase (n-5,C14:1), encoded by Acaa2 or Hadhb.
- FAD + 7z-hexadecenoyl coenzyme a => FADH2 + trans,cis-hexadeca-2,7-dienoyl coenzyme a in the mitochondrion. acyl-CoA dehydrogenase (n-7,C16:1), encoded by Acadl or Acadvl or Acad9.
- h2o + trans,cis-hexadeca-2,7-dienoyl coenzyme a <=> (s)-3-hydroxy-7-hexadecenoyl coenzyme a in the mitochondrion. 3-hydroxyacyl-CoA dehydratase (n-7,C16:1), encoded by Hadha.
- NAD+ + (s)-3-hydroxy-7-hexadecenoyl coenzyme a => H+ + NADH + (7Z)-3-oxohexadecenoyl-CoA(4-) in the mitochondrion. 3-hydroxyacyl-CoA dehydrogenase (n-7,C16:1), encoded by Hadha.
- CoA + (7Z)-3-oxohexadecenoyl-CoA(4-) => acetyl-coa + (5Z)-tetradecenoyl-CoA(4-) in the mitochondrion. acetyl-CoA C-acyltransferase (n-7,C16:1), encoded by Acaa2 or Hadhb.
- FAD + octadecenoyl-coa (n-c18:1coa) => FADH2 + (2E,9Z)-octadecadienoyl-CoA(4-) in the mitochondrion. Long-Chain-Acyl Coenzyme A Dehydrogenase, encoded by Acadl or Acad9.
- h2o + (2E,9Z)-octadecadienoyl-CoA(4-) => (s)-3-hydroxy-11-cis-octadecenoyl coenzyme a in the mitochondrion. Enoyl Coenzyme A Hydratase, encoded by Hadha or Echs1.
- NAD+ + (s)-3-hydroxy-11-cis-octadecenoyl coenzyme a => H+ + NADH + (11Z)-3-oxooctadecenoyl-CoA in the mitochondrion. 3-Hydroxyacyl Coenzyme A Dehydrogenase, encoded by Hsd17b10 or Hadha or Hadh.
- CoA + (11Z)-3-oxooctadecenoyl-CoA => acetyl-coa + hexadec-2-enoyl-CoA in the mitochondrion. Acetyl Coenzyme A C-Acyltransferase, encoded by Hadha or Hadhb or Acaa2.
- FAD + hexadec-2-enoyl-CoA <=> FADH2 + trans,cis-hexadeca-2,9-dienoyl coenzyme a in the mitochondrion. acyl-CoA dehydrogenase (n-9,C16:1), encoded by Acadm or Acadl or Acadvl or Acad9.
- h2o + trans,cis-hexadeca-2,9-dienoyl coenzyme a <=> (S)-3-hydroxy-(9Z)-hexadecenoyl-CoA in the mitochondrion. 3-hydroxyacyl-CoA dehydratase (n-9,C16:1), encoded by Echs1 or Hadha or Ehhadh.
- NAD+ + (S)-3-hydroxy-(9Z)-hexadecenoyl-CoA <=> H+ + NADH + 3-ketopalmitoleoyl-CoA in the mitochondrion. 3-hydroxyacyl-CoA dehydrogenase (n-9,C16:1), encoded by Hadha or Ehhadh or Hadh or Hsd17b10 or Hadhb.
- h2o + hexadec-2-enoyl-CoA => CoA + H+ + hexadecenoate (n-c16:1) in the mitochondrion. mitochondrial acyl-CoA thioesterase (C16:1), encoded by Acot7 or Acot9 or Acot13 or Them4 or Them5 or Acot11.
- CoA + atp c10h12n5o13p3 + hexadecenoate (n-c16:1) => amp c10h12n5o7p + diphosphate + hexadec-2-enoyl-CoA in the mitochondrion. Long-Chain-Fatty-Acid- Coenzyme A Ligase, encoded by Acsl3.
- h2o + CoA + NAD+ + hexadec-2-enoyl-CoA => acetyl-coa + H+ + NADH + tetradecanoyl-coa (n-c14:0coa) in the mitochondrion. Beta oxidation fatty acid, encoded by Hadha and Hadhb.
- h2o + (2E,9Z)-octadecadienoyl-CoA(4-) <=> (S)-3-hyroxy-(9Z)-octadecenoyl-CoA in the mitochondrion. 3-hydroxyacyl-CoA dehydratase (n-c18:1(n-7)), encoded by Hadha or Echs1 or Ehhadh.
- NAD+ + (S)-3-hyroxy-(9Z)-octadecenoyl-CoA => H+ + NADH + 3-oxo-(9Z)-octadecenoyl-CoA in the mitochondrion. 3-hydroxyacyl-CoA dehydrogenase (n-c18:1(n-7)), encoded by Hadha or Ehhadh or Hadh or Hsd17b10 or Hadhb.
- CoA + 3-oxo-(9Z)-octadecenoyl-CoA => acetyl-coa + 7z-hexadecenoyl coenzyme a in the mitochondrion. acetyl-CoA C-acyltransferase (n-9,C18:1), encoded by Acaa2 or Hadhb.
- CoA + 3-oxo-(9Z)-octadecenoyl-CoA => acetyl-coa + hexadec-2-enoyl-CoA in the mitochondrion. acetyl-CoA C-acyltransferase (n-c18:1(n-7)), encoded by Acaa2 or Hadhb or Scp2.
- l-carnitine + 13z-octadecenoyl coenzyme a <=> CoA + octadecenoyl carnitine in the cytosol. Carnitine O-Palmitoyltransferase, encoded by Cpt1a or Cpt1c or Cpt1b.
- H+ + NADH + o2 + octadecenoyl-coa (n-c18:1coa) => 2 h2o + NAD+ + 6Z,9Z-octadecadienoyl-CoA in the cytosol. Fatty Acyl Coenzyme A Desaturase (N-C18:1CoA -> N-C18:2CoA), encoded by Fads2.
- H+ + o2 + NADPH + octadecenoyl-coa (n-c18:1coa) => 2 h2o + NADP+ + 6Z,9Z-octadecadienoyl-CoA in the cytosol. HMR 2359, encoded by Fads2 or Fads1 or Fads3.
- H+ + octadecenoyl-coa (n-c18:1coa) + malonyl coa c24h33n7o19p3s => co2 + CoA + (11Z)-3-oxoicosa-11-enoyl-CoA in the cytosol. RE3224, encoded by Elovl4 or LOC100763438 or Elovl5 or Elovl2.
- H+ + NADPH + (11Z)-3-oxoicosa-11-enoyl-CoA <=> NADP+ + 3(s)-hydroxy-11-cis-eicosenoyl-coa in the cytosol. RE3227, no gene assigned.
- 3(s)-hydroxy-11-cis-eicosenoyl-coa <=> h2o + trans,cis-2,11-eicosadienoyl-coa in the cytosol. RE3228, no gene assigned.
- H+ + NADPH + trans,cis-2,11-eicosadienoyl-coa <=> NADP+ + 11-cis-eicosenoyl-coa in the cytosol. RE3229, no gene assigned.
- atp c10h12n5o13p3 + CoA + 11-cis-eicosenoate <=> amp c10h12n5o7p + diphosphate + 11-cis-eicosenoyl-coa in the cytosol. Long-Chain-Fatty-Acid Coenzyme A Ligase, encoded by Acsl4 or Acsbg1 or Acsl3 or Acsbg2 or Slc27a2 or Acsl1 or Acsl6 or Acsl5.
- l-carnitine + 11-cis-eicosenoyl-coa <=> CoA + eicosenoylcarnitine(9) in the cytosol. Carnitine O-Palmitoyltransferase, encoded by Cpt1a or Cpt1c or Cpt1b.
- H+ + malonyl coa c24h33n7o19p3s + 11-cis-eicosenoyl-coa => co2 + CoA + 3-oxo-13cis-docosenoyl-coa in the cytosol. RE3225, encoded by Elovl4 or LOC100763438 or Elovl5 or Elovl2.
- H+ + NADPH + 3-oxo-13cis-docosenoyl-coa <=> NADP+ + 3(s)-hydroxy-13cis-docosenoyl-coa in the cytosol. RE3230, no gene assigned.
- 3(s)-hydroxy-13cis-docosenoyl-coa <=> h2o + trans,cis-2,13-docosadienoyl-coa in the cytosol. RE3231, no gene assigned.
- H+ + NADPH + trans,cis-2,13-docosadienoyl-coa <=> NADP+ + Docosenoyl-CoA in the cytosol. RE3232, no gene assigned.
- l-carnitine + Docosenoyl-CoA <=> CoA + docosenoylcarnitine in the cytosol. Carnitine O-Palmitoyltransferase, encoded by Cpt1a or Cpt1c or Cpt1b.
- H+ + Docosenoyl-CoA + malonyl coa c24h33n7o19p3s => co2 + CoA + 3-oxo-cis-15-tetracosaenoyl-coa in the cytosol. RE3226, encoded by Elovl4 or LOC100763438 or Elovl5 or Elovl2.
- H+ + NADPH + 3-oxo-cis-15-tetracosaenoyl-coa <=> NADP+ + 3(s)-hydroxy-cis-15-tetracosaenoyl-coa in the cytosol. RE3234, no gene assigned.
- 3(s)-hydroxy-cis-15-tetracosaenoyl-coa <=> h2o + trans,cis-2,15-tetracosadienoyl-coa in the cytosol. RE3235, no gene assigned.
- H+ + NADPH + trans,cis-2,15-tetracosadienoyl-coa <=> NADP+ + nervonyl coenzyme a in the cytosol. RE3236, no gene assigned.
- H+ + nervonyl coenzyme a + malonyl coa c24h33n7o19p3s => co2 + CoA + 3-oxo-hexacosenoyl coenzyme a in the cytosol. Very-Long-Chain 3-Oxoacyl Coenzyme A Synthase, encoded by Elovl5 or Elovl1 or Elovl4 or Elovl3 or Elovl7 or LOC100763438 or Elovl2.
- H+ + NADPH + 3-oxo-hexacosenoyl coenzyme a => NADP+ + 3(s)-hydroxy-hexacosenoyl coenzyme a in the cytosol. Very-Long-Chain 3-Oxoacyl Coenzyme A Reductase, encoded by Hsd17b12.
- 3(s)-hydroxy-hexacosenoyl coenzyme a => h2o + trans,cis-2,17-hexacosadienoyl coenzyme a in the cytosol. Very-Long-Chain (3R)-3-Hydroxyacyl Coenzyme A Dehydratase, encoded by Hacd3 or Higd2a or Hacd1 or Hacd4 or Hacd2.
- H+ + NADPH + trans,cis-2,17-hexacosadienoyl coenzyme a => NADP+ + 17z-hexacosenoyl coenzyme a in the cytosol. Very-Long-Chain Enoyl Coenzyme A Reductase, encoded by Tecr or Tecrl.
- atp c10h12n5o13p3 + CoA + 17z-hexacosenoic acid <=> amp c10h12n5o7p + diphosphate + 17z-hexacosenoyl coenzyme a in the cytosol. Long-Chain-Fatty-Acid Coenzyme A Ligase, encoded by Acsl4 or Acsbg1 or Acsl3 or Acsbg2 or Slc27a2 or Acsl1 or Acsl6 or Acsl5.
- h2o + 17z-hexacosenoyl coenzyme a => H+ + CoA + 17z-hexacosenoic acid in the cytosol. Palmitoyl Coenzyme A Hydrolase, encoded by LOC100753222 or LOC100753824 or Acot7 or Baat or LOC100756541 or Them5 or Them4 or LOC100772859 or LOC100773433 or LOC118238884.
- l-carnitine + nervonyl coenzyme a <=> CoA + nervonyl carnitine; cis-15-tetracosenoyl carnitin 24:1 cis, in the cytosol. carnitine O-palmitoyltransferase, encoded by Cpt1c or Cpt1b or Cpt1a.
- nervonyl carnitine; cis-15-tetracosenoyl carnitin 24:1 cis, [cytosol] => nervonyl carnitine; cis-15-tetracosenoyl carnitin 24:1 cis, [mitochondrion]. transport into the mitochondria (carnitine), encoded by Slc25a20.
- CoA + nervonyl carnitine; cis-15-tetracosenoyl carnitin 24:1 cis, => l-carnitine + nervonyl coa; (z)-tetracos-15-enoyl coa in the mitochondrion. carnitine transferase, encoded by Cpt2.
- h2o + nervonyl coenzyme a => H+ + CoA + nervonic acid in the cytosol. acyl-coenzyme A thioesterase (n-C24:1CoA), encoded by Acot7 or Acot11 or Acot13 or LOC100773433.
- atp c10h12n5o13p3 + CoA + nervonic acid => amp c10h12n5o7p + diphosphate + nervonyl coenzyme a in the cytosol. fatty-acid--CoA ligase, encoded by Slc27a1 or Slc27a2 or Slc27a3 or Slc27a4 or Slc27a5 or Slc27a6.
- h2o + Docosenoyl-CoA <=> H+ + CoA + 13z)-13-docosenoic acid in the cytosol. acyl-coenzyme A thioesterase (n-C22:1CoA), encoded by Acot7 or Acot11 or Acot13 or LOC100773433.
- atp c10h12n5o13p3 + CoA + 13z)-13-docosenoic acid => amp c10h12n5o7p + diphosphate + Docosenoyl-CoA in the cytosol. fatty-acid--CoA ligase (n-C22:1), encoded by Acsl4 or Acsbg1 or Acsl3 or Acsbg2 or Slc27a2 or Acsl1 or Acsl6 or Acsl5.
- h2o + 11-cis-eicosenoyl-coa <=> H+ + CoA + 11-cis-eicosenoate in the cytosol. RE3238, no gene assigned.
- H+ + NADPH + (2E,9Z)-octadecadienoyl-CoA(4-) <=> NADP+ + octadecenoyl-coa (n-c18:1coa) in the cytosol. RE3244, no gene assigned.
- h2o + octadecenoyl-coa (n-c18:1coa) => H+ + CoA + octadecenoate (n-c18:1) in the cytosol. RE3245, no gene assigned.
- atp c10h12n5o13p3 + CoA + octadecenoate (n-c18:1) => amp c10h12n5o7p + diphosphate + octadecenoyl-coa (n-c18:1coa) in the cytosol. C181 fatty acid activation, encoded by Acsl1 or Acsl3 or Acsbg1 or Acsl4 or Acsl6 or LOC100772169 or Acsbg2 or Acsl5 or LOC100773414 or Slc27a3.
- H+ + NADH + o2 + stearoyl-coa (n-c18:0coa) => 2 h2o + NAD+ + cis-vaccenoyl CoA in the cytosol. stearoyl-CoA desaturase (n-C18:0CoA -> n-C18:1CoA), encoded by LOC100750890.
- h2o + cis-vaccenoyl CoA => H+ + CoA + vaccenic acid in the cytosol. acyl-coenzyme A thioesterase (n-C18:1CoA), encoded by Acot7 or Acot11 or Acot13 or Acot12 or Them4.
- atp c10h12n5o13p3 + CoA + vaccenic acid => amp c10h12n5o7p + diphosphate + cis-vaccenoyl CoA in the cytosol. fatty-acid--CoA ligase (n-C18:12), encoded by Acsl1 or Acsl3 or Acsbg1 or Acsl4 or Acsl6 or LOC100772169 or Acsbg2 or Acsl5 or LOC100773414 or Slc27a3.
- H+ + NADH + o2 + cis-vaccenoyl CoA => 2 h2o + NAD+ + 6Z,9Z-octadecadienoyl-CoA in the cytosol. Fatty Acyl Coenzyme A Desaturase (N-C18:1CoA -> N-C18:2CoA), encoded by Fads2.
- H+ + cis-vaccenoyl CoA + malonyl coa c24h33n7o19p3s => co2 + CoA + (13Z)-3-oxoicosenoyl-CoA(4-) in the cytosol. Very-Long-Chain 3-Oxoacyl Coenzyme A Synthase, encoded by Elovl5 or Elovl1 or Elovl4 or Elovl3 or Elovl7 or LOC100763438 or Elovl2.
- H+ + NADPH + (13Z)-3-oxoicosenoyl-CoA(4-) => NADP+ + 3(s)-hydroxy-13-cis-eicosenoyl coenzyme a in the cytosol. Very-Long-Chain 3-Oxoacyl Coenzyme A Reductase, encoded by Hsd17b12.
- 3(s)-hydroxy-13-cis-eicosenoyl coenzyme a => h2o + trans,cis-2,13-eicosadienoyl coenzyme a in the cytosol. Very-Long-Chain (3R)-3-Hydroxyacyl Coenzyme A Dehydratase, encoded by Hacd3 or Higd2a or Hacd1 or Hacd4 or Hacd2.
- H+ + NADPH + trans,cis-2,13-eicosadienoyl coenzyme a => NADP+ + 13z-eicosenoyl coenzyme a in the cytosol. Very-Long-Chain Enoyl Coenzyme A Reductase, encoded by Tecr or Tecrl.
- atp c10h12n5o13p3 + CoA + 13z-eicosenoic acid <=> amp c10h12n5o7p + diphosphate + 13z-eicosenoyl coenzyme a in the cytosol. Long-Chain-Fatty-Acid Coenzyme A Ligase, encoded by Acsl4 or Acsbg1 or Acsl3 or Acsbg2 or Slc27a2 or Acsl1 or Acsl6 or Acsl5.
- h2o + 13z-eicosenoyl coenzyme a => H+ + CoA + 13z-eicosenoic acid in the cytosol. Palmitoyl Coenzyme A Hydrolase, encoded by LOC100753222 or LOC100753824 or Acot7 or Baat or LOC100756541 or Them5 or Them4 or LOC100772859 or LOC100773433 or LOC118238884.
- l-carnitine + 13z-eicosenoyl coenzyme a <=> CoA + eicosenoylcarnitine(7) in the cytosol. Carnitine O-Palmitoyltransferase, encoded by Cpt1a or Cpt1c or Cpt1b.
- CoA + Vaccenyl carnitine <=> l-carnitine + cis-vaccenoyl CoA in the cytosol. Carnitine O-Palmitoyltransferase, encoded by Cpt1a or Cpt1c or Cpt1b.
- l-carnitine + dodecanoyl-coa (n-c12:0coa) <=> CoA + Lauroylcarnitine in the cytosol. Production of Dodecanoylcarnitine, encoded by Cpt1a or Cpt1b or Cpt1c.
- l-carnitine + (S)-3-hydroxy-(7Z)-tetradecenoyl-CoA <=> CoA + 3-hydroxy tetradecenoyl-7-carnitine in the cytosol. Production of 3-Hydroxytetradecenoyl Carnitine, encoded by Cpt1a or Cpt1b or Cpt1c.
- 3-hydroxy tetradecenoyl-7-carnitine [cytosol] => 3-hydroxy tetradecenoyl-7-carnitine [extracellular space]. Excretion of 3-Hydroxy Tetradecenoyl-7-Carnitine, encoded by LOC100755796.
- l-carnitine + palmitoyl-coa (n-c16:0coa) <=> CoA + L-Palmitoylcarnitine in the cytosol. production of Palmitoylcarnitine (EC 2.3.1.21), encoded by Cpt1c or Cpt1b or Cpt1a.
- L-Palmitoylcarnitine [cytosol] => L-Palmitoylcarnitine [mitochondrion]. C160 transport into the mitochondria, encoded by Slc25a20.
- l-carnitine + hexadec-2-enoyl-CoA <=> CoA + Hexadecenoyl carnitine in the cytosol. Palmitoyl-CoA:L-carnitine O-palmitoyltransferase Fatty acid metabolism EC:2.3.1.21, encoded by Cpt1c or Cpt1b or Cpt1a.
- Hexadecenoyl carnitine [cytosol] => Hexadecenoyl carnitine [mitochondrion]. C161 transport into the mitochondria, encoded by Slc25a20.
- CoA + Hexadecenoyl carnitine => l-carnitine + hexadec-2-enoyl-CoA in the mitochondrion. transport of Hexadecenoyl-CoA into mitochondrial matrix, encoded by Cpt2.
- l-carnitine + trans-hexadec-2-enoyl-coa <=> CoA + trans-hexadec-2-enoyl carnitine in the cytosol. carnitine O-palmitoyltransferase, encoded by Cpt1c or Cpt1b or Cpt1a.
- trans-hexadec-2-enoyl carnitine [cytosol] => trans-hexadec-2-enoyl carnitine [mitochondrion]. C161 transport into the mitochondria, encoded by Slc25a20.
- CoA + trans-hexadec-2-enoyl carnitine => l-carnitine + trans-hexadec-2-enoyl-coa in the mitochondrion. C161 transport into the mitochondria, encoded by Cpt2.
- l-carnitine + 7z-hexadecenoyl coenzyme a <=> CoA + trans-hexadec-2-enoyl carnitine in the cytosol. Carnitine O-Palmitoyltransferase, encoded by Cpt1a or Cpt1c or Cpt1b.
- c20:4-coa + l-carnitine <=> CoA + c20:4 carnitine in the cytosol. carnitine C20:4 transferase, encoded by Cpt1c or Cpt1b or Cpt1a.
- c20:4 carnitine [cytosol] => c20:4 carnitine [mitochondrion]. arachidonic acid transport into the mitochondria, encoded by Slc25a20.
- CoA + c20:4 carnitine => c20:4-coa + l-carnitine in the mitochondrion. arachidonic acid transport into the mitochondria, encoded by Cpt2.
- cervonyl coenzyme a + l-carnitine <=> CoA + cervonyl carnitine in the cytosol. carnitine C22:6 transferase, encoded by Cpt1c or Cpt1b or Cpt1a.
- cervonyl carnitine [cytosol] => cervonyl carnitine [mitochondrion]. C226 transport into the mitochondria, encoded by Slc25a20.
- CoA + cervonyl carnitine => l-carnitine + cervonyl coenzyme a in the mitochondrion. C226 transport into the mitochondria, encoded by Cpt2.
- FAD + cervonyl coenzyme a => FADH2 + (2E,4Z,7Z,10Z,13Z,16Z,19Z)-docosaheptaenoyl-coenzyme A in the mitochondrion. acyl-CoA dehydrogenase (n-3,C22:6), encoded by Acadvl.
- h2o + (2E,4Z,7Z,10Z,13Z,16Z,19Z)-docosaheptaenoyl-coenzyme A <=> 3(s)-hydroxy-docosa-7,10,13,16-all-cis-tetraenoyl-coa in the mitochondrion. 3-hydroxyacyl-CoA dehydratase (n-3,C22:6), encoded by Hadha.
- NAD+ + 3(s)-hydroxy-docosa-7,10,13,16-all-cis-tetraenoyl-coa => H+ + NADH + (7Z,10Z,13Z,16Z)-3-oxodocosatetraenoyl-CoA(4-) in the mitochondrion. 3-hydroxyacyl-CoA dehydrogenase (n-3,C22:6), encoded by Hadha.
- CoA + (7Z,10Z,13Z,16Z)-3-oxodocosatetraenoyl-CoA(4-) => acetyl-coa + timnodonyl coenzyme a in the mitochondrion. acetyl-CoA C-acyltransferase (n-3,C22:6), encoded by Acaa2 or Hadhb.
- FAD + timnodonyl coenzyme a => FADH2 + (2Z,5Z,8Z,11Z,14Z,17Z)-eicosahexaenoyl-CoA in the mitochondrion. acyl-CoA dehydrogenase (n-3,C20:5), encoded by Acadvl.
- h2o + (2Z,5Z,8Z,11Z,14Z,17Z)-eicosahexaenoyl-CoA <=> (S)-3-hyroxy-(5Z,8Z,11Z,14Z,17Z)-eicosapentaenoyl-CoA in the mitochondrion. 3-hydroxyacyl-CoA dehydratase (n-3,C20:5), encoded by Hadha.
- NAD+ + (S)-3-hyroxy-(5Z,8Z,11Z,14Z,17Z)-eicosapentaenoyl-CoA => H+ + NADH + 3-oxo-(5Z,8Z,11Z,14Z,17Z)-eicosapentaenoyl-CoA in the mitochondrion. 3-hydroxyacyl-CoA dehydrogenase (n-3,C20:5), encoded by Hadha.
- CoA + 3-oxo-(5Z,8Z,11Z,14Z,17Z)-eicosapentaenoyl-CoA => acetyl-coa + (3z,6z,9z,12z,15z)-octadecapentaenoyl-coa (c18:5 fatty acyl-coa, derived from c20:5) in the mitochondrion. acetyl-CoA C-acyltransferase (n-3,C20:5), encoded by Acaa2 or Hadhb.
- (2Z,6Z,9Z,12Z,15Z)-octadecapentenoyl-CoA <=> (3z,6z,9z,12z,15z)-octadecapentaenoyl-coa (c18:5 fatty acyl-coa, derived from c20:5) in the mitochondrion. Dodecenoyl-CoA isomerase (n-3,C18:5), encoded by Eci2 or Eci1.
- h2o + CoA + NAD+ + timnodonyl coenzyme a => acetyl-coa + H+ + NADH + stearidonyl coenzyme a in the mitochondrion. Beta Oxidation of Fatty Acid, encoded by Acadm or Acads.
- FAD + stearidonyl coenzyme a => FADH2 + (2Z,6Z,9Z,12Z,15Z)-octadecapentenoyl-CoA in the mitochondrion. acyl-CoA dehydrogenase (n-3,C18:4), encoded by Acadl or Acadvl or Acad9.
- h2o + CoA + NAD+ + FAD + stearidonyl coenzyme a => acetyl-coa + H+ + NADH + FADH2 + (4Z,7Z,10Z,13Z)-hexadecatetraenoyl-CoA in the mitochondrion. Fatty Acid Beta Oxidation (C18:4->C16:4), Mitochondrial, encoded by (Acadl or Acadvl) and Hadha and Hadhb.
- 5 h2o + 5 CoA + 5 NAD+ + FAD + stearidonyl coenzyme a => 5 acetyl-coa + 5 H+ + 5 NADH + FADH2 + octanoyl-coa (n-c8:0coa) in the mitochondrion. Beta Oxidation of Fatty Acid, encoded by Acadm or Acads.
- 8 h2o + 8 CoA + 8 NAD+ + 4 FAD + stearidonyl coenzyme a => 9 acetyl-coa + 8 H+ + 8 NADH + 4 FADH2 in the mitochondrion. Enoyl Coenzyme A Hydratase, encoded by Hsd17b10 or Acadvl or Acadl or Acadm or Echs1 or Hadhb or Acaa2 or Acad9.
- 9 h2o + 9 CoA + 9 NAD+ + 4 FAD + timnodonyl coenzyme a => 10 acetyl-coa + 9 H+ + 9 NADH + 4 FADH2 in the mitochondrion. Enoyl Coenzyme A Hydratase, encoded by Hsd17b10 or Acadvl or Acadl or Acadm or Echs1 or Hadhb or Acaa2 or Acad9.
- h2o + cervonyl coenzyme a => CoA + H+ + cervonic acid, c22:6 n-3 in the mitochondrion. acyl-coenzyme A thioesterase (n-C22:6CoA), encoded by Acot7 or Acot11 or Acot13 or Acot12 or Them4.
- 10 h2o + 10 CoA + 10 NAD+ + 4 FAD + cervonyl coenzyme a => 11 acetyl-coa + 10 H+ + 10 NADH + 4 FADH2 in the mitochondrion. Beta Oxidation of Long Chain Fatty Acid, encoded by Acads or Acadm.
- FAD + cervonyl coenzyme a => FADH2 + 2,4,7,10,13,16,19-docosaheptenoyl coenzyme a in the mitochondrion. Fatty Acid Beta Oxidation (C22:6->C22:7), Mitochondrial, encoded by Acadvl.
- H+ + NADPH + 2,4,7,10,13,16,19-docosaheptenoyl coenzyme a => NADP+ + 3,7,10,13,16,19-docosahexenoyl coenzyme a in the mitochondrion. Fatty Acid Beta Oxidation (C22:7->C22:6), Mitochondrial, encoded by Decr1.
- 3,7,10,13,16,19-docosahexenoyl coenzyme a => (2E,7Z,10Z,13Z,16Z,19Z)-docosahexaenoyl-coenzyme A in the mitochondrion. Isomerization (C22:6), Mitochondrial, encoded by Eci1.
- h2o + CoA + NAD+ + (2E,7Z,10Z,13Z,16Z,19Z)-docosahexaenoyl-coenzyme A => acetyl-coa + H+ + NADH + (5Z,8Z,11Z,14Z,17Z)-icosapentaenoyl-CoA(4-) in the mitochondrion. Fatty Acid Beta Oxidation (C22:6->C20:5), Mitochondrial, encoded by Acadvl and Hadha and Hadhb.
- h2o + (5Z,8Z,11Z,14Z,17Z)-icosapentaenoyl-CoA(4-) => CoA + H+ + 5,8,11,14,17-eicosapentenoic acid in the mitochondrion. Hydrolysis of 5, 8, 11, 14, 17-Eicosapentenoylcoa to 5, 8, 11, 14, 17-Eicosapentenoic Acid, encoded by LOC100753522 or Acot7 or LOC100761464 or Acot13.
- h2o + CoA + NAD+ + FAD + (5Z,8Z,11Z,14Z,17Z)-icosapentaenoyl-CoA(4-) => acetyl-coa + H+ + NADH + FADH2 + (3z,6z,9z,12z,15z)-octadecapentaenoyl-coa (c18:5 fatty acyl-coa, derived from c20:5) in the mitochondrion. Fatty Acid Beta Oxidation (C20:5->C18:5), Mitochondrial, encoded by Acadvl and Hadha and Hadhb.
- l-carnitine + clupanodonyl coa <=> CoA + clupanodonyl carnitine in the cytosol. carnitine O-palmitoyltransferase, encoded by Cpt1c or Cpt1b or Cpt1a.
- clupanodonyl carnitine [cytosol] => clupanodonyl carnitine [mitochondrion]. transport into the mitochondria (carnitine), encoded by Slc25a20.
- CoA + clupanodonyl carnitine => l-carnitine + clupanodonyl coa in the mitochondrion. carnitine transferase, encoded by Cpt2.
- FAD + clupanodonyl coa => FADH2 + 2-trans-7,10,13,16,19-all-cis-docosahexaenoyl-coa in the mitochondrion. acyl-CoA dehydrogenase (n-3,C22:5), encoded by Acadvl.
- h2o + 2-trans-7,10,13,16,19-all-cis-docosahexaenoyl-coa <=> 3(s)-hydroxy-docosa-7,10,13,16,19-all-cis-pentaenoyl-coa in the mitochondrion. 3-hydroxyacyl-CoA dehydratase (n-3,C22:5), encoded by Hadha.
- NAD+ + 3(s)-hydroxy-docosa-7,10,13,16,19-all-cis-pentaenoyl-coa => H+ + NADH + 3-oxo-docosa-7,10,13,16,19-all-cis-pentaenoyl-coa in the mitochondrion. 3-hydroxyacyl-CoA dehydrogenase (n-3,C22:5), encoded by Hadha.
- CoA + 3-oxo-docosa-7,10,13,16,19-all-cis-pentaenoyl-coa => acetyl-coa + timnodonyl coenzyme a in the mitochondrion. acetyl-CoA C-acyltransferase (n-3,C22:5), encoded by Acaa2 or Hadhb.
- 10 h2o + 10 CoA + 10 NAD+ + 5 FAD + clupanodonyl coa => 11 acetyl-coa + 10 H+ + 10 NADH + 5 FADH2 in the mitochondrion. Enoyl Coenzyme A Hydratase, encoded by Hsd17b10 or Acadvl or Acadl or Acadm or Echs1 or Hadhb or Acaa2 or Acad9.
- docosa-4,7,10,13,16-pentaenoyl coenzyme a + l-carnitine <=> CoA + Docosa-4,7,10,13,16-pentaenoyl carnitine in the cytosol. carnitine O-palmitoyltransferase, encoded by Cpt1c or Cpt1b or Cpt1a.
- l-carnitine + dihomo-gamma-linolenyl coenzyme a <=> CoA + O-dihomo-gamma-linolenyl-L-carnitine in the cytosol. carnitine O-palmitoyltransferase, encoded by Cpt1c or Cpt1b or Cpt1a.
- O-dihomo-gamma-linolenyl-L-carnitine [cytosol] => O-dihomo-gamma-linolenyl-L-carnitine [mitochondrion]. transport into the mitochondria (carnitine), encoded by Slc25a20.
- CoA + O-dihomo-gamma-linolenyl-L-carnitine => l-carnitine + dihomo-gamma-linolenyl coenzyme a in the mitochondrion. carnitine fatty-acyl transferase (Dihomo-gamma-linolenyl carnitine), encoded by Cpt2.
- h2o + CoA + NAD+ + FAD + dihomo-gamma-linolenyl coenzyme a => acetyl-coa + H+ + NADH + FADH2 + gamma-linolenoyl-coa in the mitochondrion. Beta oxidation of fatty acid, encoded by (Acadvl or Acadl) and Hadha and Hadhb.
- FAD + dihomo-gamma-linolenyl coenzyme a => FADH2 + (2E,8Z,11Z,14Z)-icosatetraenoyl-CoA(4-) in the mitochondrion. acyl-CoA dehydrogenase (n-6,C20:3), encoded by Acadl or Acadvl or Acad9.
- l-carnitine + 4,8 dimethylnonanoyl-coa <=> CoA + 4,8 dimethylnonanoyl carnitine in the cytosol. carnitine O-palmitoyltransferase, encoded by Cpt1c or Cpt1b or Cpt1a.
- 4,8 dimethylnonanoyl carnitine [cytosol] => 4,8 dimethylnonanoyl carnitine [mitochondrion]. 4,8 dimethylnonanoyl crn transport, encoded by Slc25a20.
- CoA + 4,8 dimethylnonanoyl carnitine => l-carnitine + 4,8 dimethylnonanoyl-coa in the mitochondrion. carnitine fatty-acyl transferase (4,8 dimethylnonanoyl carnitine), encoded by Cpt2.
- 4,8 dimethylnonanoyl-coa <=> 4(s),8-dimethyl-nonanoyl-coa in the mitochondrion. alpha-Methylacyl-CoA racemase (dimethyl-nonanoyl-CoA), encoded by LOC100758278.
- FAD + 4(s),8-dimethyl-nonanoyl-coa => FADH2 + 4(r),8-dimethyl-trans-2-nonenoyl coenzyme a in the mitochondrion. acyl-CoA dehydrogenase (dimethyl-nonanoyl-CoA), encoded by Acadl or Acadvl or Acad9.
- h2o + 4(r),8-dimethyl-trans-2-nonenoyl coenzyme a <=> 3(s)-hydroxy-4(r),8-dimethyl-nonanoyl-coa in the mitochondrion. 3-hydroxyacyl-CoA dehydratase (dimethyl-nonanoyl-CoA), encoded by Hadha.
- NAD+ + 3(s)-hydroxy-4(r),8-dimethyl-nonanoyl-coa => H+ + NADH + 3-oxo-4(r),8-dimethyl-nonanoyl-coa in the mitochondrion. 3-hydroxyacyl-CoA dehydrogenase (dimethyl-nonanoyl-CoA), encoded by Hadha.
- CoA + 3-oxo-4(r),8-dimethyl-nonanoyl-coa => acetyl-coa + 2,6 dimethylheptanoyl-coa in the mitochondrion. acetyl-CoA C-acyltransferase (dimethyl-nonanoyl-CoA), encoded by Acaa2 or Hadhb.
- 2,6 dimethylheptanoyl-coa <=> 2(s),6-dimethyl-heptanoyl-coa in the mitochondrion. alpha-Methylacyl-CoA racemase (dimethyl-heptanoyl-CoA), encoded by LOC100758278.
- FAD + 2(s),6-dimethyl-heptanoyl-coa => FADH2 + 2,6-dimethyl-trans-2-heptenoyl coenzyme a in the mitochondrion. acyl-CoA dehydrogenase (dimethyl-heptanoyl-CoA), encoded by Acadl or Acadvl or Acad9.
- h2o + 2,6-dimethyl-trans-2-heptenoyl coenzyme a <=> 3(s)-hydroxy-2(s),6-dimethyl-heptanoyl-coa in the mitochondrion. 3-hydroxyacyl-CoA dehydratase (dimethyl-heptanoyl-CoA), encoded by Hadha.
- NAD+ + 3(s)-hydroxy-2(s),6-dimethyl-heptanoyl-coa => H+ + NADH + 3-oxo-(2s)-methylisocapryloyl-coa in the mitochondrion. 3-hydroxyacyl-CoA dehydrogenase (dimethyl-heptanoyl-CoA), encoded by Hadha.
- CoA + 3-oxo-(2s)-methylisocapryloyl-coa => propanoyl-coa + 4-methyl-pentanoyl-coa in the mitochondrion. acetyl-CoA C-acyltransferase (dimethyl-heptanoyl-CoA), encoded by Scp2 or Scp2d1.
- FAD + 4-methyl-pentanoyl-coa => FADH2 + 4-methyl-trans-2-pentenoyl coenzyme a in the mitochondrion. acyl-CoA dehydrogenase (methyl-pentanoyl-CoA), encoded by Acadl or Acadvl or Acad9.
- h2o + 4-methyl-trans-2-pentenoyl coenzyme a <=> 3(s)-hydroxy-4-methyl-pentanoyl-coa in the mitochondrion. 3-hydroxyacyl-CoA dehydratase (methyl-pentanoyl-CoA), encoded by Hadha.
- NAD+ + 3(s)-hydroxy-4-methyl-pentanoyl-coa => H+ + NADH + 3-oxo-4-methyl-pentanoyl-coa in the mitochondrion. 3-hydroxyacyl-CoA dehydrogenase (methyl-pentanoyl-CoA), encoded by Hadha.
- CoA + 3-oxo-4-methyl-pentanoyl-coa => acetyl-coa + isobutyryl-coa in the mitochondrion. acetyl-CoA C-acyltransferase (methyl-pentanoyl-CoA), encoded by Acaa2 or Hadhb.
- FAD + 4-methyl-pentanoyl coenzyme a <=> FADH2 + 4-methyl-trans-2-pentenoyl coenzyme a in the mitochondrion. RE3186M, encoded by Acadm or Acadl or Acadsb or Acad11.
- h2o + 4-methyl-trans-2-pentenoyl coenzyme a <=> 3(s)-hydroxy-4-methyl-pentanoyl coenzyme a in the mitochondrion. Enoyl Coenzyme A Hydratase, encoded by Echs1 or Hadha or Ehhadh.
- NAD+ + 3(s)-hydroxy-4-methyl-pentanoyl coenzyme a <=> H+ + NADH + 3-oxo-4-methyl-pentanoyl coenzyme a in the mitochondrion. 3-Hydroxyacyl Coenzyme A Dehydrogenase, encoded by Hadha or Ehhadh or Hadh or Hsd17b10 or Hadhb.
- CoA + 3-oxo-(2s)-methylisocapryloyl coenzyme a <=> propanoyl-coa + 4-methyl-pentanoyl coenzyme a in the mitochondrion. Acetyl Coenzyme A C-Acyltransferase, encoded by Scp2.
- FAD + 2(s),6-dimethyl-heptanoyl coenzyme a <=> FADH2 + 2,6-dimethyl-trans-2-heptenoyl coenzyme a in the mitochondrion. RE3185M, encoded by Acadm or Acadl or Acadsb or Acad11.
- h2o + 2,6-dimethyl-trans-2-heptenoyl coenzyme a <=> 3(s)-hydroxy-2(s),6-dimethyl-heptanoyl coenzyme a in the mitochondrion. Enoyl Coenzyme A Hydratase, encoded by Echs1 or Hadha or Ehhadh.
- NAD+ + 3(s)-hydroxy-2(s),6-dimethyl-heptanoyl coenzyme a <=> H+ + NADH + 3-oxo-(2s)-methylisocapryloyl coenzyme a in the mitochondrion. 3-Hydroxyacyl Coenzyme A Dehydrogenase, encoded by Hadha or Ehhadh or Hadh or Hsd17b10 or Hadhb.
- NAD+ + 3(s)-hydroxy-4(r),8-dimethyl-nonanoyl coenzyme a <=> H+ + NADH + 3-oxo-4(r),8-dimethyl-nonanoyl-coa in the mitochondrion. 3-Hydroxyacyl Coenzyme A Dehydrogenase, encoded by Hadha or Ehhadh or Hadh or Hsd17b10 or Hadhb.
- FAD + 4,8 dimethylnonanoyl-coa <=> FADH2 + 4(r),8-dimethyl-trans-2-nonenoyl coenzyme a in the mitochondrion. Medium-Chain Acyl Coenzyme A Dehydrogenase, encoded by Acadm or Acadl or Acadsb or Acad11.